Weissella_confusa_MAG_01_testmultiplegenomes (TheMEMOLab/SalmonMicrobialGenomeAtlas_SMGA): Glutathione metabolism
Organism: Weissella confusa
4 reactions and 4 genes.

reaction | equation | compartment | EC | gene rule | PMID
AMPTASECG: Alanyl Aminopeptidase (Cys-Gly) | L-cysteinylglycine + H2O => L-cysteine + Glycine | cytosol | 3.4.11.1, 3.4.11.2, 3.4.11.23 | Weissella_confusa_MAG_01__testmultiplegenomes.RAST.CDS.1190 or Weissella_confusa_MAG_01__testmultiplegenomes.RAST.CDS.828 | -
GLUCYS: Gamma-Glutamylcysteine Synthetase | ATP + L-cysteine + L-glutamate => ADP + gamma-L-Glutamyl-L-cysteine + H+ + phosphate | cytosol | 6.3.2.2 | Weissella_confusa_MAG_01__testmultiplegenomes.RAST.CDS.691 | -
GGTA: Gamma-glutamyltransferase | L-cysteinylglycine + L-glutamate => Reduced glutathione + H2O | cytosol | - | - | -
GTHRD: glutathione disulfide reductase | 2 Reduced glutathione + NADP+ <=> Oxidized glutathione + H+ + NADPH | cytosol | - | Weissella_confusa_MAG_01__testmultiplegenomes.RAST.CDS.1144 | -

Genes: Weissella_confusa_MAG_01__testmultiplegenomes.RAST.CDS.1190, Weissella_confusa_MAG_01__testmultiplegenomes.RAST.CDS.828, Weissella_confusa_MAG_01__testmultiplegenomes.RAST.CDS.691, Weissella_confusa_MAG_01__testmultiplegenomes.RAST.CDS.1144